Cysteine Metabolism in Lactobacillus reuteri DSM 20016
Subsystem of EMBL GEMs Lactobacillus reuteri DSM 20016, a genome-scale metabolic model of Lactobacillus reuteri DSM 20016. It holds 11 reactions and 8 genes.
The model file names no subsystems; reactions are grouped by the subsystem or pathway that their identifiers have in BiGG, VMH, KEGG or MetaCyc, so a group may be only a fragment of its pathway.

reaction | equation | compartment | EC | gene rule | PMID
Alanyl aminopeptidase (cys-gly) | Cys-Gly + H2O -> L-Cysteine + Glycine | cytosol | 3.4.13.18 | WP_003668309.1 or WP_003669396.1 | -
Cysteine synthase  Thiosulfate | O-Acetyl-L-serine + Reduced thioredoxin + Thiosulfate <-> Acetate + L-Cysteine + H+ + Sulfite + Oxidized thioredoxin | cytosol | 2.5.1.47, 2.5.1.49, 4.2.99.8 | WP_003669261.1 | -
Cysteine Desulfhydrase | L-Cysteine + H2O -> Hydrogen sulfide + Ammonium + Pyruvate | cytosol | 4.4.1.8 | WP_003667321.1 | -
Cysteine synthase | O-Acetyl-L-serine + Hydrogen sulfide -> Acetate + L-Cysteine + H+ | cytosol | 2.5.1.65 | WP_003668897.1 or WP_003669261.1 | -
Cysteine desulfurase | L-Cysteine -> L-Alanine + Sulfur | cytosol | - | WP_003668309.1 | -
Cysteine synthase | O-Acetyl-L-serine + Hydrogen sulfide -> Acetate + L-Cysteine | cytosol | 2.5.1.47, 2.5.1.65 | WP_003669261.1 | -
Sulfite reductase  NADPH2 | 5 H+ + 3 NADPH + Sulfite -> 3 H2O + Hydrogen sulfide + 3 NADP+ | cytosol | 1.8.1.2 | WP_003668685.1 | -
Sulfate adenyltransferase | ATP + GTP + H2O + Sulfate -> Adenosine 5'-phosphosulfate + GDP + Phosphate + Diphosphate | cytosol | 2.7.7.4 | WP_003666836.1 | -
Serine O-acetyltransferase | Acetyl-CoA + L-Serine <-> O-Acetyl-L-serine + CoA | cytosol | 2.3.1.30 | WP_003667917.1 | -
O-acetyl-L-serine sulfhydrylase | O-Acetyl-L-serine + Thiosulfate -> Acetate + S-Sulfo-L-cysteine | cytosol | 2.5.1.47 | WP_003669261.1 | -
S-sulfo-L-cysteine sulfite lyase | 2 Reduced glutathione + S-Sulfo-L-cysteine -> L-Cysteine + Oxidized glutathione + H+ + Sulfite | cytosol | - | - | -